702439.159 (emmamglass/PATHGENN): Glycolysis / Gluconeogenesis
Organism: Prevotella nigrescens F0103
19 reactions and 23 genes.
The model file names no subsystems; reactions are grouped by the subsystem or pathway that their identifiers have in BiGG, VMH, KEGG or MetaCyc, so a group may be only a fragment of its pathway.
Gene identifiers with a prefix, such as pit:PIN17_A1821, appear to be sequence matches in KEGG and can belong to other species.

1. Aldose 1-epimerase (rxn34185_c), EC 5.1.3.3
   D-Glucose <-> beta-D-Glucose  (cytosol)
   Genes: pit:PIN17_A1821

2. Glucokinase (rxn33404_c), EC 2.7.1.1, 2.7.1.2
   ATP + beta-D-Glucose <-> beta-D-Glucose 6-phosphate + ADP + H+  (cytosol)
   Genes: pit:PIN17_A1688 or myl:C3E77_01360

3. Glucose-6-Phosphate Isomerase (rxn34220_c), EC 5.1.3.15, 5.3.1.9
   D-glucose-6-phosphate <-> beta-D-Glucose 6-phosphate  (cytosol)
   Genes: pit:PIN17_A1112

4. Glucose-6-Phosphate Isomerase (rxn33486_c), EC 5.3.1.9
   beta-D-Glucose 6-phosphate <-> D-fructose-6-phosphate  (cytosol)
   Genes: pit:PIN17_A1112

5. ATP:alpha-D-glucose 6-phosphotransferase (rxn38359_c), EC 2.7.1.1, 2.7.1.2
   ALPHA-D-GLUCOSE + ATP <-> 6-O-phosphonato-alpha-D-glucopyranose + ADP + H+  (cytosol)
   Genes: pit:PIN17_A1688 or myl:C3E77_01360

6. RXN-6182 (rxn38399_c), EC 5.3.1.9
   6-O-phosphonato-alpha-D-glucopyranose <-> 6-O-phosphonato-beta-D-fructofuranose  (cytosol)
   Genes: pit:PIN17_A1112

7. 6-phosphofructokinase (rxn38004_c), EC 2.7.1.11
   ATP + 6-O-phosphonato-beta-D-fructofuranose <-> ADP + H+ + 1,6-di-O-phosphonato-beta-D-fructofuranose  (cytosol)
   Genes: pit:PIN17_A1726

8. 1,6-Diphosphofructose aldolase (rxn38097_c), EC 4.1.2.13
   1,6-di-O-phosphonato-beta-D-fructofuranose <-> Glycerone-phosphate + Glyceraldehyde3-phosphate  (cytosol)
   Genes: pit:PIN17_A1057

9. Triosephosphate Isomerase (rxn33035_c), EC 5.3.1.1
   Glyceraldehyde3-phosphate <-> Glycerone-phosphate  (cytosol)
   Genes: peo:AS203_08950

10. 3-phosphoglyceraldehyde dehydrogenase (rxn38113_c), EC 1.2.1.12, 1.2.1.59
   NAD + Phosphate + Glyceraldehyde3-phosphate <-> 1,3-Bisphospho-D-glycerate + NADH + H+  (cytosol)
   Genes: pit:PIN17_A1294

11. 3-PGK (rxn38257_c), EC 2.7.2.3
   ATP + 3-Phosphoglycerate <-> ADP + 1,3-Bisphospho-D-glycerate  (cytosol)
   Genes: pit:PIN17_A1072

12. D-fructose 1,6-diphosphatase (rxn30665_c), EC 3.1.3.11
   H2O + 1,6-di-O-phosphonato-beta-D-fructofuranose <-> Phosphate + 6-O-phosphonato-beta-D-fructofuranose  (cytosol)
   Genes: pit:PIN17_A1494

13. ATP:oxaloacetate carboxy-lyase (transphosphorylating) (rxn35519_c), EC 4.1.1.49
   ATP + Oxaloacetate <-> ADP + CO2 + Phosphoenolpyruvate  (cytosol)
   Genes: pdn:HMPREF9137_0477

14. ATP:pyruvate 2-O-phosphotransferase (rxn35242_c), EC 2.7.1.40
   ADP + Phosphoenolpyruvate + H+ <-> ATP + Pyruvate  (cytosol)
   Genes: pit:PIN17_A1358

15. pyruvate synthase (rxn35453_c), EC 1.2.7.-, 1.2.7.1
   CoA + Pyruvate + 2 Oxidizedferredoxin <-> Acetyl-CoA + 2 Reducedferredoxin + CO2 + H+  (cytosol)
   Genes: pit:PIN17_A1364 or pit:PIN17_A0728 or pit:PIN17_A0727 or pit:PIN17_A1365 or peo:AS203_04280

16. 14-3-2-protein (rxn37953_c), EC 4.2.1.11
   2-Phospho-D-glycerate <-> H2O + Phosphoenolpyruvate  (cytosol)
   Genes: pit:PIN17_A1797

17. Phosphoglucomutase (rxn33867_c), EC 5.4.2.2, 5.4.2.5
   Glucose-1-phosphate <-> D-glucose-6-phosphate  (cytosol)
   Genes: salx:SALLE_v1c03860 or pit:PIN17_0340

18. Enzyme N6-(Dihydrolipoyl)Lysine:Nad+ Oxidoreductase; Dihydrolipoyl Dehydrogenase (rxn31329_c), EC 1.8.1.4
   Dihydrolipoamide-E + NAD <-> Enzyme N6-(lipoyl)lysine + NADH + H+  (cytosol)
   Genes: pit:PIN17_A1430

19. 2-Phospho-D-glycerate 2,3-phosphomutase (rxn35234_c), EC 5.4.2.1, 5.4.2.11, 5.4.2.12
   3-Phosphoglycerate <-> 2-Phospho-D-glycerate  (cytosol)
   Genes: pje:CRM71_12930 or pit:PIN17_A0343